One subsystem of A1R12 (sirno/misosoup), a genome-scale metabolic model of an organism or community that the file does not name: 94 reactions and 97 genes.
The model file names no subsystems; reactions are grouped by the subsystem or pathway that their identifiers have in BiGG, VMH, KEGG or MetaCyc, so a group may be only a fragment of its pathway.

1. 2 Phosphoglycolate transport inout via proton symport
   H+ [extracellular space] + 2-Phosphoglycolate [extracellular space] <=> 2-Phosphoglycolate [cytosol] + H+ [cytosol]

2. 3  AMP transport inout via proton symport
   3'-AMP [extracellular space] + H+ [extracellular space] <=> H+ [cytosol] + 3'-AMP [cytosol]

3. 3  CMP transport in via proton symport
   3'-cmp [extracellular space] + H+ [extracellular space] <=> H+ [cytosol] + 3'-cmp [cytosol]

4. Guanosine 3  phsophate transport inout via proton symport
   3'-GMP [extracellular space] + H+ [extracellular space] <=> H+ [cytosol] + 3'-GMP [cytosol]

5. 3  UMP transport in via proton symport
   3'-UMP [extracellular space] + H+ [extracellular space] <=> H+ [cytosol] + 3'-UMP [cytosol]

6. L-alanine transport via ABC system
   ATP [cytosol] + H2O [cytosol] + L-Alanine [extracellular space] => ADP [cytosol] + L-Alanine [cytosol] + H+ [cytosol] + Phosphate [cytosol]
   Genes: (SEED_fig_6666666_304712_peg_1446 and SEED_fig_6666666_304712_peg_2361 and SEED_fig_6666666_304712_peg_2362) or (SEED_fig_6666666_304712_peg_1447 and SEED_fig_6666666_304712_peg_1448 and SEED_fig_6666666_304712_peg_1449 and SEED_fig_6666666_304712_peg_1450 and SEED_fig_6666666_304712_peg_2365)

7. L-arabinose transport via proton symport
   L-Arabinose [extracellular space] + H+ [extracellular space] <=> L-Arabinose [cytosol] + H+ [cytosol]
   Genes: SEED_fig_6666666_304712_peg_1452

8. L-aspartate transport via ABC system, EC 3.6.3.21
   ATP [cytosol] + H2O [cytosol] + L-Aspartate [extracellular space] => ADP [cytosol] + L-Aspartate [cytosol] + H+ [cytosol] + Phosphate [cytosol]
   Genes: SEED_fig_6666666_304712_peg_1351

9. L aspartate reversible transport via proton symport
   L-Aspartate [extracellular space] + H+ [extracellular space] <=> L-Aspartate [cytosol] + H+ [cytosol]
   Genes: SEED_fig_6666666_304712_peg_12

10. Cadmium transport out via ABC system, EC 3.6.3.46
   ATP [cytosol] + Cadmium [cytosol] + H2O [cytosol] => ADP [cytosol] + H+ [cytosol] + Phosphate [cytosol] + Cadmium [extracellular space]
   Genes: SEED_fig_6666666_304712_peg_1004

11. Cadminum transport out via antiport
   Cadmium [cytosol] + H+ [extracellular space] + Potassium [extracellular space] => H+ [cytosol] + Potassium [cytosol] + Cadmium [extracellular space]
   Genes: SEED_fig_6666666_304712_peg_2384

12. Cellobiose transport via ATP transporter
   ATP [cytosol] + H2O [cytosol] + Cellobiose [extracellular space] => ADP [cytosol] + H+ [cytosol] + Phosphate [cytosol] + Cellobiose [cytosol]
   Genes: SEED_fig_6666666_304712_peg_1733 and SEED_fig_6666666_304712_peg_2421

13. Choline transport via ABC system
   ATP [cytosol] + H2O [cytosol] + Choline [extracellular space] => ADP [cytosol] + Choline [cytosol] + H+ [cytosol] + Phosphate [cytosol]
   Genes: SEED_fig_6666666_304712_peg_1343 or SEED_fig_6666666_304712_peg_2666

14. Choline sulfate transport in via ABC system
   ATP [cytosol] + H2O [cytosol] + Choline sulfate [extracellular space] => ADP [cytosol] + H+ [cytosol] + Phosphate [cytosol] + Choline sulfate [cytosol]
   Genes: SEED_fig_6666666_304712_peg_1343

15. L-carnitine transport via ABC system
   ATP [cytosol] + H2O [cytosol] + L-Carnitine [extracellular space] => ADP [cytosol] + L-Carnitine [cytosol] + H+ [cytosol] + Phosphate [cytosol]
   Genes: SEED_fig_6666666_304712_peg_1343

16. Chromate transport out via proton antiport
   H+ [extracellular space] + Chromate [cytosol] => H+ [cytosol] + Chromate [extracellular space]

17. Copper export via ATPase, EC 3.6.3.4
   ATP [cytosol] + Cu2+ [cytosol] + H2O [cytosol] => ADP [cytosol] + H+ [cytosol] + Phosphate [cytosol] + Cu2+ [extracellular space]
   Genes: SEED_fig_6666666_304712_peg_68 or SEED_fig_6666666_304712_peg_750

18. D-alanine transport via proton symport
   D-Alanine [extracellular space] + H+ [extracellular space] <=> D-Alanine [cytosol] + H+ [cytosol]
   Genes: SEED_fig_6666666_304712_peg_2788 or SEED_fig_6666666_304712_peg_802

19. Dodecanoate transport via proton symport
   Dodecanoate (n-C12:0) [periplasm] + H+ [periplasm] => Dodecanoate (n-C12:0) [cytosol] + H+ [cytosol]

20. Dipeptide transport via ABC system  cgly
   ATP [cytosol] + H2O [cytosol] + Cys-Gly [extracellular space] => ADP [cytosol] + Cys-Gly [cytosol] + H+ [cytosol] + Phosphate [cytosol]
   Genes: SEED_fig_6666666_304712_peg_1733 and SEED_fig_6666666_304712_peg_414 and SEED_fig_6666666_304712_peg_746

21. D-serine transport via proton symport
   H+ [extracellular space] + D-Serine [extracellular space] <=> H+ [cytosol] + D-Serine [cytosol]
   Genes: SEED_fig_6666666_304712_peg_802

22. Iron (II) transport via ABC system
   ATP [cytosol] + H2O [cytosol] + Fe2+ [extracellular space] => ADP [cytosol] + Fe2+ [cytosol] + H+ [cytosol] + Phosphate [cytosol]
   Genes: SEED_fig_6666666_304712_peg_1887 or SEED_fig_6666666_304712_peg_2544

23. Iron (III) transport via ABC system, EC 3.6.3.30
   ATP [cytosol] + H2O [cytosol] + Fe3+ [extracellular space] => ADP [cytosol] + Fe3+ [cytosol] + H+ [cytosol] + Phosphate [cytosol]
   Genes: SEED_fig_6666666_304712_peg_1083 or SEED_fig_6666666_304712_peg_1084 or SEED_fig_6666666_304712_peg_1743 or SEED_fig_6666666_304712_peg_1744 or SEED_fig_6666666_304712_peg_661 or SEED_fig_6666666_304712_peg_837 or SEED_fig_6666666_304712_peg_838 or (SEED_fig_6666666_304712_peg_1084 and SEED_fig_6666666_304712_peg_1743) or (SEED_fig_6666666_304712_peg_1084 and SEED_fig_6666666_304712_peg_1744) or (SEED_fig_6666666_304712_peg_1084 and SEED_fig_6666666_304712_peg_661) or (SEED_fig_6666666_304712_peg_1084 and SEED_fig_6666666_304712_peg_837) or (SEED_fig_6666666_304712_peg_1743 and SEED_fig_6666666_304712_peg_1744) or (SEED_fig_6666666_304712_peg_1743 and SEED_fig_6666666_304712_peg_661) or (SEED_fig_6666666_304712_peg_1743 and SEED_fig_6666666_304712_peg_837) or (SEED_fig_6666666_304712_peg_1743 and SEED_fig_6666666_304712_peg_838) or (SEED_fig_6666666_304712_peg_1744 and SEED_fig_6666666_304712_peg_838) or (SEED_fig_6666666_304712_peg_661 and SEED_fig_6666666_304712_peg_838) or (SEED_fig_6666666_304712_peg_837 and SEED_fig_6666666_304712_peg_838) or (SEED_fig_6666666_304712_peg_1084 and SEED_fig_6666666_304712_peg_1743 and SEED_fig_6666666_304712_peg_1744) or (SEED_fig_6666666_304712_peg_1084 and SEED_fig_6666666_304712_peg_1743 and SEED_fig_6666666_304712_peg_661) or (SEED_fig_6666666_304712_peg_1084 and SEED_fig_6666666_304712_peg_1743 and SEED_fig_6666666_304712_peg_837) or (SEED_fig_6666666_304712_peg_1743 and SEED_fig_6666666_304712_peg_1744 and SEED_fig_6666666_304712_peg_838) or (SEED_fig_6666666_304712_peg_1743 and SEED_fig_6666666_304712_peg_661 and SEED_fig_6666666_304712_peg_838) or (SEED_fig_6666666_304712_peg_1743 and SEED_fig_6666666_304712_peg_837 and SEED_fig_6666666_304712_peg_838)

24. Iron  III  dicitrate transport via ABC system
   ATP [cytosol] + H2O [cytosol] + 2 Citrate [extracellular space] + Fe3+ [extracellular space] => ADP [cytosol] + 2 Citrate [cytosol] + Fe3+ [cytosol] + H+ [cytosol] + Phosphate [cytosol]
   Genes: SEED_fig_6666666_304712_peg_1084 or SEED_fig_6666666_304712_peg_1743 or (SEED_fig_6666666_304712_peg_1083 and SEED_fig_6666666_304712_peg_1743)

25. Folate transport via proton simport
   H+ [extracellular space] + Folate [extracellular space] <=> H+ [cytosol] + Folate [cytosol]

26. D-galactose transport via ABC system, EC 3.6.3.17
   ATP [cytosol] + H2O [cytosol] + D-Galactose [extracellular space] => ADP [cytosol] + D-Galactose [cytosol] + H+ [cytosol] + Phosphate [cytosol]
   Genes: SEED_fig_6666666_304712_peg_1427

27. Gamma butyrobetaine transport in via ABC system
   ATP [cytosol] + H2O [cytosol] + Gamma-butyrobetaine [extracellular space] => ADP [cytosol] + Gamma-butyrobetaine [cytosol] + H+ [cytosol] + Phosphate [cytosol]
   Genes: SEED_fig_6666666_304712_peg_1343

28. L-glutamine transport via ABC system, EC 3.6.3.21
   ATP [cytosol] + H2O [cytosol] + L-Glutamine [extracellular space] => ADP [cytosol] + L-Glutamine [cytosol] + H+ [cytosol] + Phosphate [cytosol]
   Genes: SEED_fig_6666666_304712_peg_2825 or (SEED_fig_6666666_304712_peg_1023 and SEED_fig_6666666_304712_peg_2822) or (SEED_fig_6666666_304712_peg_1416 and SEED_fig_6666666_304712_peg_1846) or (SEED_fig_6666666_304712_peg_1844 and SEED_fig_6666666_304712_peg_2823)

29. L-glutamate transport via ABC system, EC 3.6.3.21
   ATP [cytosol] + H2O [cytosol] + L-Glutamate [extracellular space] => ADP [cytosol] + L-Glutamate [cytosol] + H+ [cytosol] + Phosphate [cytosol]
   Genes: SEED_fig_6666666_304712_peg_1351 or (SEED_fig_6666666_304712_peg_1846 and SEED_fig_6666666_304712_peg_2825)

30. L glutamate transport via proton symport  reversible
   L-Glutamate [extracellular space] + H+ [extracellular space] <=> L-Glutamate [cytosol] + H+ [cytosol]
   Genes: SEED_fig_6666666_304712_peg_12

31. Na+/glutamate symport
   L-Glutamate [extracellular space] + Sodium [extracellular space] => L-Glutamate [cytosol] + Sodium [cytosol]
   Genes: SEED_fig_6666666_304712_peg_12

32. Glycine transport via ABC system
   ATP [cytosol] + H2O [cytosol] + Glycine [periplasm] => ADP [cytosol] + Glycine [cytosol] + H+ [cytosol] + Phosphate [cytosol]
   Genes: SEED_fig_6666666_304712_peg_2829 or (SEED_fig_6666666_304712_peg_115 and SEED_fig_6666666_304712_peg_116 and SEED_fig_6666666_304712_peg_117 and SEED_fig_6666666_304712_peg_118)

33. Glycine betaine transport via ABC system
   ATP [cytosol] + H2O [cytosol] + Glycine betaine [extracellular space] => ADP [cytosol] + Glycine betaine [cytosol] + H+ [cytosol] + Phosphate [cytosol]
   Genes: SEED_fig_6666666_304712_peg_1343

34. Glycine betaine transport via proton symport, reversible
   Glycine betaine [extracellular space] + H+ [extracellular space] <=> Glycine betaine [cytosol] + H+ [cytosol]

35. Sn-Glycerol 3-phosphate transport via ABC system, EC 3.6.3.20
   ATP [cytosol] + H2O [cytosol] + Glycerol 3-phosphate [extracellular space] => ADP [cytosol] + Glycerol 3-phosphate [cytosol] + H+ [cytosol] + Phosphate [cytosol]
   Genes: SEED_fig_6666666_304712_peg_1248

36. Bicarbonate transport via ABC
   ATP [cytosol] + H2O [cytosol] + Bicarbonate [extracellular space] => ADP [cytosol] + H+ [cytosol] + Bicarbonate [cytosol] + Phosphate [cytosol]
   Genes: SEED_fig_6666666_304712_peg_1738 and SEED_fig_6666666_304712_peg_1739

37. Hexadecanoate transport via proton symport
   H+ [periplasm] + Hexadecanoate (n-C16:0) [periplasm] => H+ [cytosol] + Hexadecanoate (n-C16:0) [cytosol]

38. Mercury transport
   Hg2+ [extracellular space] <=> Hg2+ [cytosol]

39. L-histidine transport via ABC system, EC 3.6.3.21
   ATP [cytosol] + H2O [cytosol] + L-Histidine [extracellular space] => ADP [cytosol] + H+ [cytosol] + L-Histidine [cytosol] + Phosphate [cytosol]
   Genes: SEED_fig_6666666_304712_peg_2825

40. L-isoleucine transport via ABC system
   ATP [cytosol] + H2O [cytosol] + L-Isoleucine [extracellular space] => ADP [cytosol] + H+ [cytosol] + L-Isoleucine [cytosol] + Phosphate [cytosol]
   Genes: (SEED_fig_6666666_304712_peg_1446 and SEED_fig_6666666_304712_peg_2361 and SEED_fig_6666666_304712_peg_2362) or (SEED_fig_6666666_304712_peg_1447 and SEED_fig_6666666_304712_peg_1448 and SEED_fig_6666666_304712_peg_1449 and SEED_fig_6666666_304712_peg_1450 and SEED_fig_6666666_304712_peg_2365)

41. L isoleucine reversible transport via proton symport
   H+ [extracellular space] + L-Isoleucine [extracellular space] <=> H+ [cytosol] + L-Isoleucine [cytosol]
   Genes: SEED_fig_6666666_304712_peg_1795 and SEED_fig_6666666_304712_peg_1796

42. Inositol transport in via ABC transport
   ATP [cytosol] + H2O [cytosol] + Myo-Inositol [extracellular space] => ADP [cytosol] + H+ [cytosol] + Myo-Inositol [cytosol] + Phosphate [cytosol]
   Genes: SEED_fig_6666666_304712_peg_1887

43. Inositol transport in via proton symport
   H+ [extracellular space] + Myo-Inositol [extracellular space] <=> H+ [cytosol] + Myo-Inositol [cytosol]

44. Potassium transport via uniport (facilitated diffusion)
   Potassium [extracellular space] => Potassium [cytosol]
   Genes: SEED_fig_6666666_304712_peg_497

45. Cysteate transport via ABC system
   ATP [cytosol] + H2O [cytosol] + L-Cysteate [extracellular space] => ADP [cytosol] + H+ [cytosol] + Phosphate [cytosol] + L-Cysteate [cytosol]
   Genes: SEED_fig_6666666_304712_peg_156 and SEED_fig_6666666_304712_peg_157

46. L-leucine transport via ABC system
   ATP [cytosol] + H2O [cytosol] + L-Leucine [extracellular space] => ADP [cytosol] + H+ [cytosol] + L-Leucine [cytosol] + Phosphate [cytosol]
   Genes: (SEED_fig_6666666_304712_peg_1446 and SEED_fig_6666666_304712_peg_2361 and SEED_fig_6666666_304712_peg_2362) or (SEED_fig_6666666_304712_peg_1447 and SEED_fig_6666666_304712_peg_1448 and SEED_fig_6666666_304712_peg_1449 and SEED_fig_6666666_304712_peg_1450 and SEED_fig_6666666_304712_peg_2365)

47. L leucine reversible transport via proton symport
   H+ [extracellular space] + L-Leucine [extracellular space] <=> H+ [cytosol] + L-Leucine [cytosol]
   Genes: SEED_fig_6666666_304712_peg_1795 and SEED_fig_6666666_304712_peg_1796

48. L lysine transport out via proton antiport reversible
   L-Lysine [cytosol] + H+ [extracellular space] => H+ [cytosol] + L-Lysine [extracellular space]
   Genes: SEED_fig_6666666_304712_peg_2014

49. Maltose transport via ABC system, EC 3.6.3.19
   ATP [cytosol] + H2O [cytosol] + Maltose [extracellular space] => ADP [cytosol] + H+ [cytosol] + Maltose [cytosol] + Phosphate [cytosol]
   Genes: SEED_fig_6666666_304712_peg_1248

50. L-methionine transport via ABC system
   ATP [cytosol] + H2O [cytosol] + L-Methionine [extracellular space] => ADP [cytosol] + H+ [cytosol] + L-Methionine [cytosol] + Phosphate [cytosol]
   Genes: (SEED_fig_6666666_304712_peg_1809 and SEED_fig_6666666_304712_peg_1811) or (SEED_fig_6666666_304712_peg_1809 and SEED_fig_6666666_304712_peg_1810 and SEED_fig_6666666_304712_peg_1811)

51. L methionine S oxide transport via ABC system
   ATP [cytosol] + H2O [cytosol] + L Methionine S oxide [extracellular space] => ADP [cytosol] + H+ [cytosol] + Phosphate [cytosol] + L Methionine S oxide [cytosol]
   Genes: SEED_fig_6666666_304712_peg_1809 and SEED_fig_6666666_304712_peg_1810 and SEED_fig_6666666_304712_peg_1811

52. L methionine R oxide transport via ABC system
   ATP [cytosol] + H2O [cytosol] + L methionine R oxide [extracellular space] => ADP [cytosol] + H+ [cytosol] + Phosphate [cytosol] + L methionine R oxide [cytosol]
   Genes: SEED_fig_6666666_304712_peg_1809 and SEED_fig_6666666_304712_peg_1810 and SEED_fig_6666666_304712_peg_1811

53. Magnesium transport in/out via permease (no H+)
   Magnesium [extracellular space] => Magnesium [cytosol]
   Genes: SEED_fig_6666666_304712_peg_1263 or SEED_fig_6666666_304712_peg_1291 or SEED_fig_6666666_304712_peg_258

54. Manganese transport via ABC system, EC 3.6.3.35
   ATP [cytosol] + H2O [cytosol] + Mn2+ [extracellular space] => ADP [cytosol] + H+ [cytosol] + Mn2+ [cytosol] + Phosphate [cytosol]
   Genes: SEED_fig_6666666_304712_peg_2663 or SEED_fig_6666666_304712_peg_599 or (SEED_fig_6666666_304712_peg_59 and SEED_fig_6666666_304712_peg_6 and SEED_fig_6666666_304712_peg_60)

55. Molybdate transport via ABC system, EC 3.6.3.29
   ATP [cytosol] + H2O [cytosol] + Molybdate [extracellular space] => ADP [cytosol] + H+ [cytosol] + Molybdate [cytosol] + Phosphate [cytosol]
   Genes: SEED_fig_6666666_304712_peg_1243 or SEED_fig_6666666_304712_peg_1244 or SEED_fig_6666666_304712_peg_1246 or (SEED_fig_6666666_304712_peg_1243 and SEED_fig_6666666_304712_peg_1244) or (SEED_fig_6666666_304712_peg_1246 and SEED_fig_6666666_304712_peg_1248)

56. Methanesulfonate transport via ABC system
   ATP [cytosol] + H2O [cytosol] + Methanesulfonate [extracellular space] => ADP [cytosol] + H+ [cytosol] + Methanesulfonate [cytosol] + Phosphate [cytosol]
   Genes: SEED_fig_6666666_304712_peg_156 and SEED_fig_6666666_304712_peg_157

57. Sodium proton antiporter (H:NA is 2)
   Sodium [cytosol] + 2 H+ [extracellular space] => 2 H+ [cytosol] + Sodium [extracellular space]
   Genes: SEED_fig_6666666_304712_peg_1759

58. Active co2 transporter facilitator (periplasm)
   3 H+ [cytosol] + H2O [cytosol] + NADPH [cytosol] + CO2 [periplasm] + Plastoquinone [periplasm] => Bicarbonate [cytosol] + NADP+ [cytosol] + 3 H+ [periplasm] + Plastoquinol [periplasm]
   Genes: SEED_fig_6666666_304712_peg_1874

59. Ammonia ireversible transport (periplasm)
   H+ [periplasm] + Ammonium [periplasm] => H+ [cytosol] + Ammonium [cytosol]
   Genes: SEED_fig_6666666_304712_peg_1711 or SEED_fig_6666666_304712_peg_262

60. Nickel transport via ABC system, EC 3.6.3.24
   ATP [cytosol] + H2O [cytosol] + Nickel [extracellular space] => ADP [cytosol] + H+ [cytosol] + Nickel [cytosol] + Phosphate [cytosol]
   Genes: SEED_fig_6666666_304712_peg_1809 or SEED_fig_6666666_304712_peg_2421 or SEED_fig_6666666_304712_peg_746

61. Nitrate transport in via proton symport
   H+ [extracellular space] + Nitrate [extracellular space] => H+ [cytosol] + Nitrate [cytosol]
   Genes: SEED_fig_6666666_304712_peg_2658

62. O-antigen unit (O5) translocase
   H+ [periplasm] + Undecaprenyl diphosphate galactose-rhamnose-mannose-abequose-acetyl [cytosol] => H+ [cytosol] + Undecaprenyl diphosphate galactose-rhamnose-mannose-abequose-acetyl [periplasm]

63. O-antigen unit (O5) translocase
   Undecaprenyl diphosphate galactose-rhamnose-mannose-abequose-acetyl [periplasm] => Undecaprenyl diphosphate galactose-rhamnose-mannose-abequose-acetyl [extracellular space]

64. Octadecanoate transport via proton symport
   H+ [periplasm] + Octadecanoate (n-C18:0) [periplasm] => H+ [cytosol] + Octadecanoate (n-C18:0) [cytosol]
   Genes: SEED_fig_6666666_304712_peg_1490

65. Octadecenoate transport via proton symport
   H+ [periplasm] + Octadecenoate (n-C18:1) [periplasm] => H+ [cytosol] + Octadecenoate (n-C18:1) [cytosol]
   Genes: SEED_fig_6666666_304712_peg_1490

66. Pdima translocase
   Phthiocerol dimycocerosate A (Mtb) [cytosol] => Phthiocerol dimycocerosate A (Mtb) [extracellular space]

67. Phosphate transport via ABC system, EC 3.6.3.27
   ATP [cytosol] + H2O [cytosol] + Phosphate [extracellular space] => ADP [cytosol] + H+ [cytosol] + 2 Phosphate [cytosol]
   Genes: SEED_fig_6666666_304712_peg_2187 or SEED_fig_6666666_304712_peg_599 or (SEED_fig_6666666_304712_peg_2187 and SEED_fig_6666666_304712_peg_2188 and SEED_fig_6666666_304712_peg_2189)

68. Phosphate transport in/out via three Na+ symporter
   3 Sodium [extracellular space] + Phosphate [extracellular space] => 3 Sodium [cytosol] + Phosphate [cytosol]
   Genes: SEED_fig_6666666_304712_peg_1538

69. L-proline transport via ABC system
   ATP [cytosol] + H2O [cytosol] + L-Proline [extracellular space] => ADP [cytosol] + H+ [cytosol] + Phosphate [cytosol] + L-Proline [cytosol]
   Genes: SEED_fig_6666666_304712_peg_65 or (SEED_fig_6666666_304712_peg_907 and SEED_fig_6666666_304712_peg_908 and SEED_fig_6666666_304712_peg_909)

70. D O Phosphoserine transport inout via proton symport
   H+ [extracellular space] + D-O-Phosphoserine [extracellular space] <=> H+ [cytosol] + D-O-Phosphoserine [cytosol]

71. Putrescine transport via ABC system, EC 3.6.3.31
   ATP [cytosol] + H2O [cytosol] + Putrescine [extracellular space] => ADP [cytosol] + H+ [cytosol] + Phosphate [cytosol] + Putrescine [cytosol]
   Genes: SEED_fig_6666666_304712_peg_1887

72. L-rhamnose transport (ATP-dependent)
   ATP [cytosol] + H2O [cytosol] + L-Rhamnose [extracellular space] => ADP [cytosol] + H+ [cytosol] + Phosphate [cytosol] + L-Rhamnose [cytosol]
   Genes: SEED_fig_6666666_304712_peg_1344

73. L-serine transport via ABC system (periplasm)
   ATP [cytosol] + H2O [cytosol] + L-Serine [periplasm] => ADP [cytosol] + H+ [cytosol] + Phosphate [cytosol] + L-Serine [cytosol]
   Genes: SEED_fig_6666666_304712_peg_2829

74. Sulfate transport in via proton symport
   H+ [extracellular space] + Sulfate [extracellular space] => H+ [cytosol] + Sulfate [cytosol]
   Genes: SEED_fig_6666666_304712_peg_1109 or SEED_fig_6666666_304712_peg_634

75. Spermidine transport via ABC system, EC 3.6.3.31
   ATP [cytosol] + H2O [cytosol] + Spermidine [extracellular space] => ADP [cytosol] + H+ [cytosol] + Phosphate [cytosol] + Spermidine [cytosol]
   Genes: SEED_fig_6666666_304712_peg_1887

76. Sulfur diffusion
   Sulfur [extracellular space] <=> Sulfur [cytosol]
   Genes: none (spontaneous)

77. Sulfate transport via ABC system, EC 3.6.3.25
   ATP [cytosol] + H2O [cytosol] + Sulfate [extracellular space] => ADP [cytosol] + H+ [cytosol] + Phosphate [cytosol] + Sulfate [cytosol]
   Genes: SEED_fig_6666666_304712_peg_1023 or SEED_fig_6666666_304712_peg_1243 or SEED_fig_6666666_304712_peg_1887 or (SEED_fig_6666666_304712_peg_1243 and SEED_fig_6666666_304712_peg_1244)

78. Tartrate/succinate antiporter
   Succinate [cytosol] + L-tartrate [extracellular space] <=> L-tartrate [cytosol] + Succinate [extracellular space]
   Genes: SEED_fig_6666666_304712_peg_2288

79. Taurine transport via ABC system, EC 3.6.3.36
   ATP [cytosol] + H2O [cytosol] + Taurine [extracellular space] => ADP [cytosol] + H+ [cytosol] + Phosphate [cytosol] + Taurine [cytosol]
   Genes: (SEED_fig_6666666_304712_peg_156 and SEED_fig_6666666_304712_peg_157) or (SEED_fig_6666666_304712_peg_1737 and SEED_fig_6666666_304712_peg_2666) or (SEED_fig_6666666_304712_peg_1024 and SEED_fig_6666666_304712_peg_1029 and SEED_fig_6666666_304712_peg_1739)

80. Thiamine transport via ABC system
   ATP [cytosol] + H2O [cytosol] + Thiamin [extracellular space] => ADP [cytosol] + H+ [cytosol] + Phosphate [cytosol] + Thiamin [cytosol]
   Genes: SEED_fig_6666666_304712_peg_494 and SEED_fig_6666666_304712_peg_495 and SEED_fig_6666666_304712_peg_496

81. Thiosulfate transport via ABC system, EC 3.6.3.25
   ATP [cytosol] + H2O [cytosol] + Thiosulfate [extracellular space] => ADP [cytosol] + H+ [cytosol] + Phosphate [cytosol] + Thiosulfate [cytosol]
   Genes: SEED_fig_6666666_304712_peg_1023 or SEED_fig_6666666_304712_peg_1243 or SEED_fig_6666666_304712_peg_1887 or (SEED_fig_6666666_304712_peg_1243 and SEED_fig_6666666_304712_peg_1244)

82. Tetradecanoate transport via proton symport
   H+ [periplasm] + Tetradecanoate (n-C14:0) [periplasm] => H+ [cytosol] + Tetradecanoate (n-C14:0) [cytosol]

83. Uracil transport in via proton symport
   H+ [extracellular space] + Uracil [extracellular space] => H+ [cytosol] + Uracil [cytosol]
   Genes: SEED_fig_6666666_304712_peg_346

84. L-valine transport via ABC system
   ATP [cytosol] + H2O [cytosol] + L-Valine [extracellular space] => ADP [cytosol] + H+ [cytosol] + Phosphate [cytosol] + L-Valine [cytosol]
   Genes: (SEED_fig_6666666_304712_peg_1446 and SEED_fig_6666666_304712_peg_2361 and SEED_fig_6666666_304712_peg_2362) or (SEED_fig_6666666_304712_peg_1447 and SEED_fig_6666666_304712_peg_1448 and SEED_fig_6666666_304712_peg_1449 and SEED_fig_6666666_304712_peg_1450 and SEED_fig_6666666_304712_peg_2365)

85. L valine reversible transport via proton symport
   H+ [extracellular space] + L-Valine [extracellular space] <=> H+ [cytosol] + L-Valine [cytosol]
   Genes: SEED_fig_6666666_304712_peg_1795 and SEED_fig_6666666_304712_peg_1796

86. D-xylose transport via ABC system
   ATP [cytosol] + H2O [cytosol] + D-Xylose [extracellular space] => ADP [cytosol] + H+ [cytosol] + Phosphate [cytosol] + D-Xylose [cytosol]
   Genes: SEED_fig_6666666_304712_peg_1344 and SEED_fig_6666666_304712_peg_414

87. Acetoin transport via ABC system
   ATP [cytosol] + H2O [cytosol] + R Acetoin [extracellular space] => ADP [cytosol] + H+ [cytosol] + Phosphate [cytosol] + R Acetoin [cytosol]
   Genes: SEED_fig_6666666_304712_peg_639 and SEED_fig_6666666_304712_peg_640

88. Acetoin efflux  via ABC system
   ATP [cytosol] + H2O [cytosol] + R Acetoin [cytosol] => ADP [cytosol] + H+ [cytosol] + Phosphate [cytosol] + R Acetoin [extracellular space]
   Genes: SEED_fig_6666666_304712_peg_639 and SEED_fig_6666666_304712_peg_640

89. Cobalt transport via ABC system
   ATP [cytosol] + H2O [cytosol] + Co2+ [extracellular space] => ADP [cytosol] + Co2+ [cytosol] + H+ [cytosol] + Phosphate [cytosol]
   Genes: SEED_fig_6666666_304712_peg_1427 or SEED_fig_6666666_304712_peg_162

90. Cobalt (Co+2) transport via diffusion (extracellular to cytoplasm)
   Co2+ [cytosol] <=> Co2+ [extracellular space]
   Genes: SEED_fig_6666666_304712_peg_1291

91. D-ribose transport via ABC system, EC 3.6.3.17
   ATP [cytosol] + H2O [cytosol] + D-Ribose [extracellular space] => ADP [cytosol] + H+ [cytosol] + Phosphate [cytosol] + D-Ribose [cytosol]
   Genes: SEED_fig_6666666_304712_peg_599

92. D ribose transport out via ABC system
   ATP [cytosol] + H2O [cytosol] + D-Ribose [cytosol] => ADP [cytosol] + H+ [cytosol] + Phosphate [cytosol] + D-Ribose [extracellular space]
   Genes: SEED_fig_6666666_304712_peg_599

93. Zinc transport out via antiport
   Zinc [cytosol] + H+ [extracellular space] + Potassium [extracellular space] => H+ [cytosol] + Potassium [cytosol] + Zinc [extracellular space]
   Genes: SEED_fig_6666666_304712_peg_2384

94. Zinc transport via ABC system, EC 3.6.3.5
   ATP [cytosol] + H2O [cytosol] + Zinc [extracellular space] => ADP [cytosol] + H+ [cytosol] + Phosphate [cytosol] + Zinc [cytosol]
   Genes: SEED_fig_6666666_304712_peg_1427 or SEED_fig_6666666_304712_peg_2663 or SEED_fig_6666666_304712_peg_662 or (SEED_fig_6666666_304712_peg_59 and SEED_fig_6666666_304712_peg_6 and SEED_fig_6666666_304712_peg_60)

Genes: SEED_fig_6666666_304712_peg_639, SEED_fig_6666666_304712_peg_640, SEED_fig_6666666_304712_peg_1446, SEED_fig_6666666_304712_peg_2361, SEED_fig_6666666_304712_peg_2362, SEED_fig_6666666_304712_peg_1447, SEED_fig_6666666_304712_peg_1448, SEED_fig_6666666_304712_peg_1449, SEED_fig_6666666_304712_peg_1450, SEED_fig_6666666_304712_peg_2365, SEED_fig_6666666_304712_peg_1452, SEED_fig_6666666_304712_peg_1351, SEED_fig_6666666_304712_peg_12, SEED_fig_6666666_304712_peg_1004, SEED_fig_6666666_304712_peg_2384, SEED_fig_6666666_304712_peg_1733, SEED_fig_6666666_304712_peg_2421, SEED_fig_6666666_304712_peg_1343, SEED_fig_6666666_304712_peg_2666, SEED_fig_6666666_304712_peg_1427, SEED_fig_6666666_304712_peg_162, SEED_fig_6666666_304712_peg_1291, SEED_fig_6666666_304712_peg_68, SEED_fig_6666666_304712_peg_750, SEED_fig_6666666_304712_peg_2788, SEED_fig_6666666_304712_peg_802, SEED_fig_6666666_304712_peg_414, SEED_fig_6666666_304712_peg_746, SEED_fig_6666666_304712_peg_1887, SEED_fig_6666666_304712_peg_2544, SEED_fig_6666666_304712_peg_1083, SEED_fig_6666666_304712_peg_1084, SEED_fig_6666666_304712_peg_1743, SEED_fig_6666666_304712_peg_1744, SEED_fig_6666666_304712_peg_661, SEED_fig_6666666_304712_peg_837, SEED_fig_6666666_304712_peg_838, SEED_fig_6666666_304712_peg_2825, SEED_fig_6666666_304712_peg_1023, SEED_fig_6666666_304712_peg_2822, SEED_fig_6666666_304712_peg_1416, SEED_fig_6666666_304712_peg_1846, SEED_fig_6666666_304712_peg_1844, SEED_fig_6666666_304712_peg_2823, SEED_fig_6666666_304712_peg_2829, SEED_fig_6666666_304712_peg_115, SEED_fig_6666666_304712_peg_116, SEED_fig_6666666_304712_peg_117, SEED_fig_6666666_304712_peg_118, SEED_fig_6666666_304712_peg_1248, SEED_fig_6666666_304712_peg_1738, SEED_fig_6666666_304712_peg_1739, SEED_fig_6666666_304712_peg_1795, SEED_fig_6666666_304712_peg_1796, SEED_fig_6666666_304712_peg_497, SEED_fig_6666666_304712_peg_156, SEED_fig_6666666_304712_peg_157, SEED_fig_6666666_304712_peg_2014, SEED_fig_6666666_304712_peg_1809, SEED_fig_6666666_304712_peg_1811, SEED_fig_6666666_304712_peg_1810, SEED_fig_6666666_304712_peg_1263, SEED_fig_6666666_304712_peg_258, SEED_fig_6666666_304712_peg_2663, SEED_fig_6666666_304712_peg_599, SEED_fig_6666666_304712_peg_59, SEED_fig_6666666_304712_peg_6, SEED_fig_6666666_304712_peg_60, SEED_fig_6666666_304712_peg_1243, SEED_fig_6666666_304712_peg_1244, SEED_fig_6666666_304712_peg_1246, SEED_fig_6666666_304712_peg_1759, SEED_fig_6666666_304712_peg_1874, SEED_fig_6666666_304712_peg_1711, SEED_fig_6666666_304712_peg_262, SEED_fig_6666666_304712_peg_2658, SEED_fig_6666666_304712_peg_1490, SEED_fig_6666666_304712_peg_2187, SEED_fig_6666666_304712_peg_2188, SEED_fig_6666666_304712_peg_2189, SEED_fig_6666666_304712_peg_1538, SEED_fig_6666666_304712_peg_65, SEED_fig_6666666_304712_peg_907, SEED_fig_6666666_304712_peg_908, SEED_fig_6666666_304712_peg_909, SEED_fig_6666666_304712_peg_1344, SEED_fig_6666666_304712_peg_1109, SEED_fig_6666666_304712_peg_634, SEED_fig_6666666_304712_peg_2288, SEED_fig_6666666_304712_peg_1737, SEED_fig_6666666_304712_peg_1024, SEED_fig_6666666_304712_peg_1029, SEED_fig_6666666_304712_peg_494, SEED_fig_6666666_304712_peg_495, SEED_fig_6666666_304712_peg_496, SEED_fig_6666666_304712_peg_346, SEED_fig_6666666_304712_peg_662

Subsystem: Transport